One subsystem of 163_or_mb1_mdr_rdr_dp_mb2_lib_bz_fix (JorgeAEP/JorgeEspejel_MasterThesis), a genome-scale metabolic model of an organism or community that the file does not name: 13 reactions and 30 genes.
The model file names no subsystems; reactions are grouped by the subsystem or pathway that their identifiers have in BiGG, VMH, KEGG or MetaCyc, so a group may be only a fragment of its pathway.

1. Alkaline phosphatase  Dihydroneopterin, EC 3.1.3.1
   2-Amino-4-hydroxy-6-(erythro-1,2,3-trihydroxypropyl)dihydropteridine triphosphate + 3 H2O → Dihydroneopterin + 2 H+ + 3 Phosphate  (cytosol)
   Genes: PLDIME_01311

2. Glycolaldehyde dehydrogenase, EC 1.2.1.21
   Glycolaldehyde + H2O + NAD+ → Glycolate + 2 H+ + NADH  (cytosol)
   Genes: PLDIME_02919 or PLDIME_04227 or PLDIME_04439 or PLDIME_04466 or PLDIME_05143 or PLDIME_05557 or PLDIME_05667

3. 2-amino-4-hydroxy-6-hydroxymethyldihydropteridine diphosphokinase
   2 Amino 4 hydroxy 6 hydroxymethyl 7 8 dihydropteridine + ATP → 2 Amino 4 hydroxy 6 hydroxymethyl 7 8 dihydropteridine diphosphate + AMP + H+  (cytosol)
   Genes: PLDIME_02755 or PLDIME_03136

4. Dihydropteroate synthase, EC 2.5.1.15
   2 Amino 4 hydroxy 6 hydroxymethyl 7 8 dihydropteridine diphosphate + 4-Aminobenzoate → Dihydropteroate + Diphosphate  (cytosol)
   Genes: PLDIME_00119 or PLDIME_01340

5. Aminomethyltransferase, EC 2.1.2.10
   5-Formyltetrahydrofolate + H+ → H2O + 5,10-Methenyltetrahydrofolate  (cytosol)
   Genes: PLDIME_02437 or PLDIME_03529

6. Methenyltetrahydrofolate cyclohydrolase, EC 1.5.1.15, 3.5.4.9
   H2O + 5,10-Methenyltetrahydrofolate ⇌ 10-Formyltetrahydrofolate + H+  (cytosol)
   Genes: PLDIME_00232 or PLDIME_05155 or PLDIME_06016

7. Formyltetrahydrofolate deformylase, EC 3.5.1.10
   10-Formyltetrahydrofolate + H2O → Formate + H+ + 5,6,7,8-Tetrahydrofolate  (cytosol)
   Genes: PLDIME_02689 or PLDIME_03487 or PLDIME_05156

8. Glycine Cleavage System, EC 1.4.4.2, 1.8.1.4, 2.1.2.10
   Glycine + NAD+ + 5,6,7,8-Tetrahydrofolate → CO2 + 5,10-Methylenetetrahydrofolate + NADH + Ammonium  (cytosol)
   Genes: (PLDIME_00492 and PLDIME_02437 and PLDIME_02438 and PLDIME_02439) or (PLDIME_00492 and PLDIME_03529 and PLDIME_03531 and PLDIME_03532)

9. Methylenetetrahydrofolate dehydrogenase (NADP), EC 1.5.1.5
   5,10-Methylenetetrahydrofolate + NADP+ ⇌ 5,10-Methenyltetrahydrofolate + NADPH  (cytosol)
   Genes: PLDIME_00232 or PLDIME_05155 or PLDIME_06016

10. Tetrahydrofolate aminomethyltransferase, EC 2.1.2.10
   H2O + 5,10-Methenyltetrahydrofolate → 5-Formyltetrahydrofolate + H+  (cytosol)
   Genes: PLDIME_02684 or PLDIME_03032

11. 5 formethyltetrahydrofolate cyclo ligase, EC 6.3.3.2
   5-Formyltetrahydrofolate + ATP → ADP + 5,10-Methenyltetrahydrofolate + Phosphate  (cytosol)
   Genes: PLDIME_02426

12. Methylenetetrahydrofolate dehydrogenase  NAD, EC 1.5.1.15
   5,10-Methylenetetrahydrofolate + NAD+ → 5,10-Methenyltetrahydrofolate + NADH  (cytosol)
   Genes: PLDIME_02790

13. 5,10-methylenetetrahydrofolate reductase (NADH), EC 1.5.1.20
   2 H+ + 5,10-Methylenetetrahydrofolate + NADH → 5-Methyltetrahydrofolate + NAD+  (cytosol)
   Genes: PLDIME_02587

Subsystem: Folate Metabolism